Glycolysis/gluconeogenesis in Escherichia coli O157 H7 str TW14359
Subsystem of AGORA2 Escherichia coli O157 H7 str TW14359, a genome-scale metabolic model of Escherichia coli O157 H7 str TW14359, version 2.01. It holds 33 reactions and 42 genes.

reaction | equation | compartment | EC | gene rule | PMID
6PHBG: 6-phospho-beta-glucosidase | H2O + Salicin 6-phosphate => 2-(Hydroxymethyl)phenol + D-Glucose 6-phosphate | cytosol | 3.2.1.86 | ECSP_RS20110 | -
G6PI: alpha-D-Glucose 6-phosphate ketol-isomerase | D-Glucose 6-phosphate <=> beta-D-glucose 6-phosphate | cytosol | 5.3.1.9 | ECSP_RS26510 | -
G6PI3: beta-D-Glucose 6-phosphate ketol-isomerase | beta-D-glucose 6-phosphate <=> D-Fructose 6-phosphate | cytosol | 5.3.1.9 | ECSP_RS26510 | -
PFK: Phosphofructokinase | ATP + D-Fructose 6-phosphate => ADP + D-Fructose 1,6-bisphosphate + H+ | cytosol | 2.7.1.11 | 544404.4.2341_23.peg or 544404.4.5047_22.peg | -
FBA: Fructose-Bisphosphate Aldolase | D-Fructose 1,6-bisphosphate <=> Dihydroxyacetone phosphate + Glyceraldehyde 3-phosphate | cytosol | 4.1.2.13 | 544404.4.2939_4.peg or 544404.4.3947_5.peg or 544404.4.4534_5.peg | -
TPI: Triose-Phosphate Isomerase | Dihydroxyacetone phosphate <=> Glyceraldehyde 3-phosphate | cytosol | 5.3.1.1 | 544404.4.5051_45.peg | -
GAPD: Glyceraldehyde-3-Phosphate Dehydrogenase | Glyceraldehyde 3-phosphate + NAD+ + phosphate <=> 3-Phospho-D-glyceroyl phosphate + H+ + NADH | cytosol | 1.2.1.12, 1.2.1.59 | ECSP_RS09835 or ECSP_RS12230 | -
ACYP: Acylphosphatase | 3-Phospho-D-glyceroyl phosphate + H2O => 3-Phospho-D-glycerate + H+ + phosphate | cytosol | 3.6.1.7 | ECSP_RS05530 | -
PGK: Phosphoglycerate Kinase | 3-Phospho-D-glycerate + ATP <=> 3-Phospho-D-glyceroyl phosphate + ADP | cytosol | 2.7.2.3 | 544404.4.3948_30.peg | -
PGM: Phosphoglycerate Mutase | D-Glycerate 2-phosphate <=> 3-Phospho-D-glycerate | cytosol | 5.4.2.1, 5.4.2.11, 5.4.2.12 | 544404.4.4692_34.peg or 544404.4.5550_33.peg or 544404.4.813_33.peg | -
FBP: Fructose-Bisphosphatase | D-Fructose 1,6-bisphosphate + H2O => D-Fructose 6-phosphate + phosphate | cytosol | 3.1.3.11 | 544404.4.3958_10.peg or 544404.4.5057_10.peg or 544404.4.5400_8.peg | -
PGI: Glucose-6-Phosphate Isomerase | D-Glucose 6-phosphate <=> D-Fructose 6-phosphate | cytosol | 5.3.1.9 | 544404.4.5163_27.peg | -
PGMT2: phosphoglucomutase | beta D-Glucose 1-phosphate <=> beta-D-glucose 6-phosphate | cytosol | 5.4.2.2 | ECSP_RS09540 | -
PGMT: Phosphoglucomutase | D-Glucose 1-phosphate <=> D-Glucose 6-phosphate | cytosol | 5.4.2.2, 5.4.2.5, 5.4.2.8 | ECSP_RS03740 | -
6PHBG2: Salicin 6 phosphate glucohydrolase | H2O + Salicin 6-phosphate => 2-(Hydroxymethyl)phenol + beta-D-glucose 6-phosphate | cytosol | 3.2.1.86 | ECSP_RS19040 or ECSP_RS20110 | -
AB6PGH: Arbutin 6-phosphate glucohydrolase | Arbutin 6-phosphate + H2O => D-Glucose 6-phosphate + Hydroquinone | cytosol | 3.2.1.86 | ECSP_RS20110 | -
AB6PGH2: Arbutin 6-phosphate glucohydrolase | Arbutin 6-phosphate + H2O => beta-D-glucose 6-phosphate + Hydroquinone | cytosol | 3.2.1.86 | ECSP_RS19040 or ECSP_RS20110 | -
ACS: Acetyl Coenzyme A Synthetase | Acetate + ATP + CoA => Acetyl-CoA + AMP + Diphosphate | cytosol | 6.2.1.1 | ECSP_RS26840 | -
PDHbr: pyruvate dehydrogenase (dihydrolipoamide) reversible | S-Acetyldihydrolipoamide + CoA <=> Acetyl-CoA + dihydrolipoamide | cytosol | 2.3.1.12 | ECSP_RS00610 | -
PDHc: pyruvate dehydrogenase (dihydrolipoamide dehydrogenase) | dihydrolipoamide + NAD+ => H+ + lipoamide + NADH | cytosol | 1.8.1.4 | ECSP_RS00615 or ECSP_RS00615 or ECSP_RS01800 | -
ALCD2x: alcohol dehydrogenase (ethanol) | Ethanol + NAD+ <=> Acetaldehyde + H+ + NADH | cytosol | 1.1.1.1, 1.1.1.71 | ECSP_RS23805 or ECSP_RS01970 or ECSP_RS27855 or ECSP_RS10160 or ECSP_RS08425 | -
BGLA1: 6-phospho-beta-glucosidase | 6-Phospho-beta-D-glucosyl-(1,4)-D-glucose + H2O => D-Glucose 6-phosphate + D-glucose | cytosol | 3.2.1.86 | ECSP_RS20110 | -
GALM1r: aldose 1-epimerase (glucose), reversible | beta D-glucose <=> D-glucose | cytosol | 5.1.3.3 | ECSP_RS04120 | -
HEX1: Hexokinase (D-Glucose:ATP) | ATP + D-glucose => ADP + D-Glucose 6-phosphate + H+ | cytosol | 2.7.1.1, 2.7.1.2 | ECSP_RS17385 | -
ENO: Enolase | D-Glycerate 2-phosphate <=> H2O + Phosphoenolpyruvate | cytosol | 4.2.1.11 | 544404.4.3786_3.peg | -
PYK: Pyruvate Kinase | ADP + H+ + Phosphoenolpyruvate => ATP + Pyruvate | cytosol | 2.7.1.40 | 544404.4.2294_36.peg or 544404.4.2486_36.peg | -
LDH_L: L-Lactate Dehydrogenase | L-lactate + NAD+ <=> H+ + NADH + Pyruvate | cytosol | 1.1.1.27 | ECSP_RS23895 | -
PPS: phosphoenolpyruvate synthase | ATP + H2O + Pyruvate => AMP + 2 H+ + Phosphoenolpyruvate + phosphate | cytosol | 2.7.9.2 | ECSP_RS11805 | -
FRUK: fructose-1-phosphate kinase | ATP + D-Fructose 1-phosphate => ADP + D-Fructose 1,6-bisphosphate + H+ | cytosol | 2.7.1.56 | ECSP_RS15825 and unknown gene | -
G1PPi: Glucose-1-phosphatase, irreversible | D-Glucose 1-phosphate + H2O => D-glucose + phosphate | cytosol | - | ECSP_RS06050 | -
GLGC: glucose-1-phosphate adenylyltransferase | ATP + D-Glucose 1-phosphate + H+ => ADP alpha-D-glucoside(2-) + Diphosphate | cytosol | 2.7.7.27 | unknown gene and ECSP_RS22765 | -
HEXb: ATPD-glucose 6-phosphotransferase | ATP + beta D-glucose => ADP + beta-D-glucose 6-phosphate + H+ | cytosol | 2.7.1.1 | ECSP_RS17385 | -
PFK_2: Phosphofructokinase | ATP + D-Tagatose 6-phosphate => ADP + H+ + D-Tagatose 1,6-biphosphate | cytosol | 2.7.1.11 | (ECSP_RS15825 and unknown gene) or ECSP_RS25865 | -